Galactose metabolism in Mycobacterium abscessus M152
Subsystem of AGORA2 Mycobacterium abscessus M152, a genome-scale metabolic model of Mycobacterium abscessus M152, version 2.01. It holds 5 reactions and 7 genes.
Reactions are grouped by the subsystem they have in other AGORA2 strains.

reaction | equation | compartment | EC | gene rule | PMID
GALU: UTP-Glucose-1-Phosphate Uridylyltransferase | D-Glucose 1-phosphate + H+ + UTP ⇌ Diphosphate + UDPglucose | cytoplasm | 2.7.7.9 | Y1I_RS0123220 | -
UDPG4E: UDPglucose 4-Epimerase | UDPglucose ⇌ UDP-D-galactose(2-) | cytoplasm | 5.1.3.2 | Y1I_RS0100805 or Y1I_RS0124275 or Y1I_RS0114590 | -
GALT: Galactose-1-Phosphate Uridylyltransferase | D-galactopyranose 1-phosphate + H+ + UTP ⇌ Diphosphate + UDP-D-galactose(2-) | cytoplasm | 2.7.7.10, 2.7.7.64 | Y1I_RS0119860 | -
LACZ: b-galactosidase | H2O + Lactose → D-Galactose + D-glucose | cytoplasm | 3.2.1.23 | Y1I_RS0106180 | -
GALK: Galactokinase | ATP + D-Galactose → ADP + D-galactopyranose 1-phosphate + H+ | cytoplasm | 2.7.1.6 | Y1I_RS0119855 | -

Genes: Y1I_RS0119855, Y1I_RS0119860, Y1I_RS0123220, Y1I_RS0106180, Y1I_RS0100805, Y1I_RS0124275, Y1I_RS0114590